574093.3 (emmamglass/Bacterial_Pathogens_GENRE_Database): Pyruvate metabolism
Organism: Streptococcus pneumoniae AP200
8 reactions and 16 genes.
The model file names no subsystems; reactions are grouped by the subsystem or pathway that their identifiers have in BiGG, VMH, KEGG or MetaCyc, so a group may be only a fragment of its pathway.
Gene identifiers with a prefix, such as det:DET0554, appear to be sequence matches in KEGG and can belong to other species.

1. ATP:pyruvate, water phosphotransferase (rxn33266_c), EC 2.7.9.2
   H2O + ATP + Pyruvate → Phosphate + AMP + Phosphoenolpyruvate + 3 H+  (cytosol)
   Genes: det:DET0554

2. NTP:pyruvate O2-phosphotransferase (rxn01667_c), EC 2.7.1.40
   NTP + Pyruvate ⇌ NDP + Phosphoenolpyruvate + H+  (cytosol)
   Genes: spv:SPH_1004

3. Phosphoenolpyruvate Carboxylase (rxn32421_c), EC 4.1.1.31
   H2O + CO2 + Phosphoenolpyruvate ⇌ Oxaloacetate + Phosphate + H+  (cytosol)
   Genes: snp:SPAP_1127

4. Glyoxalase Ii (rxn33079_c), EC 3.1.2.6
   (R)-S-Lactoylglutathione + H2O ⇌ GSH + D-Lactate + H+  (cytosol)
   Genes: phx:KGNDJEFE_00345 or lao:AOX59_05330 or dfe:Dfer_3119 or ccb:Clocel_2069 or snp:SPAP_1654

5. (R)-S-Lactoylglutathione methylglyoxal-lyase (isomerizing) (rxn38132_c), EC 4.4.1.5
   (R)-S-Lactoylglutathione ⇌ 2-Oxopropanal + GSH  (cytosol)
   Genes: spn:SP_0962 or bme:BMEI0164 or mxe:MYXE_24170 or ppi:YSA_06744

6. Pyruvate:oxygen 2-oxidoreductase (phosphorylating) (rxn00152_c), EC 1.2.3.3
   O2 + Phosphate + Pyruvate + H+ → Acetylphosphate + CO2 + H2O2  (cytosol)
   Genes: spw:SPCG_0679

7. Acylphosphatase (rxn34196_c), EC 3.6.1.7
   H2O + Acetylphosphate → Phosphate + Acetate + H+  (cytosol)
   Genes: spr:spr1789

8. Pyruvate Formate Lyase (rxn34258_c), EC 2.3.1.54
   CoA + Pyruvate ⇌ Acetyl-CoA + Formate  (cytosol)
   Genes: snp:SPAP_0300 or spn:SP_0459